One subsystem of 2702.101 (emmamglass/bacterialvaginosis_interactions), a genome-scale metabolic model of Gardnerella vaginalis: 4 reactions and 9 genes.
The model file names no subsystems; reactions are grouped by the subsystem or pathway that their identifiers have in BiGG, VMH, KEGG or MetaCyc, so a group may be only a fragment of its pathway.
Identifiers like mcb:Mycch_2458 are KEGG genes, often of other species, which seem to stand in for this genome's matching genes.

1. Hydrogen selenide:NADP+ oxidoreductase, EC 1.8.1.-, 1.8.1.9
   Selenite + 3 NADPH + 4 H+ <=> Selenide + 3 H2O + 3 NADP  (cytosol)
   Genes: mcb:Mycch_2458 or tmar:MARIT_0467 or gvg:HMPREF0421_20118

2. methaneselenol:NADP+ oxidoreductase, EC 1.8.1.9
   Methylselenic acid + 2 NADPH + 3 H+ <=> Methaneselenol + 2 H2O + 2 NADP  (cytosol)
   Genes: mcb:Mycch_2458 or tmar:MARIT_0467 or gvg:HMPREF0421_20118

3. ATP:selenate adenylyltransferase, EC 2.7.7.4
   Selenate + ATP <=> PPi + Adenylylselenate  (cytosol)
   Genes: pmob:HG718_01310 or gak:X907_0578 or rpd:RPD_1153 or abq:ABAZ39_06030 or bgz:XH91_06245

4. 5-methyltetrahydropteroyltri-L-glutamate:L-selenohomocysteine Se-methyltransferase, EC 2.1.1.13, 2.1.1.14
   5-Methyltetrahydropteroyltri-L-glutamate + Selenohomocysteine <=> Tetrahydropteroyltri-L-glutamate + Selenomethionine  (cytosol)
   Genes: daa:AKL17_2636

Subsystem: Selenocompound metabolism